pyridine nucleotide cycling (plants) in an organism or community that the file does not name
Subsystem of filtered-Reactions.tbl (DriesClose/Validation-PaRMMoSaHN), a genome-scale metabolic model of an organism or community that the file does not name. It holds 6 reactions and 3 genes.

1. deamido-NAD+:ammonia ligase (AMP-forming) (rxn00138_c0), EC 6.3.5.1
   NH3 + ATP + Deamido-NAD => PPi + 2 H+ + NAD + AMP  (cytosol)
   Genes: EGBHEG_18740

2. Deamido-NAD+:L-glutamine amido-ligase (AMP-forming) (rxn00190_c0), EC 6.3.5.1
   H2O + ATP + L-Glutamine + Deamido-NAD => PPi + 2 H+ + NAD + L-Glutamate + AMP  (cytosol)
   Genes: EGBHEG_18740

3. Uridine ribohydrolase (rxn00797_c0), EC 3.2.2.3
   H2O + Uridine <=> Uracil + D-Ribose  (cytosol)
   Genes: EGBHEG_17270

4. Uridine ribohydrolase (rxn15118_c0), EC 3.2.2.3
   H2O + Uridine <=> Uracil + beta-D-Ribofuranose  (cytosol)
   Genes: EGBHEG_17270

5. Nicotinate D-ribonucleotide:diphosphate phosphoribosyltransferase (rxn01265_c0), EC 6.3.4.21, 2.4.2.11
   PRPP + Niacin => PPi + Nicotinate ribonucleotide  (cytosol)
   Genes: EGBHEG_20395

6. nicotinic acid mononucleotide pyrophosphorylase (rxn08981_c0), EC 6.3.4.21, 2.4.2.11
   H2O + ATP + PRPP + Niacin => PPi + Phosphate + H+ + ADP + Nicotinate ribonucleotide  (cytosol)
   Genes: EGBHEG_20395

Genes: EGBHEG_18740, EGBHEG_17270, EGBHEG_20395